One subsystem of AGORA 1.03 Shigella sonnei Ss046, a genome-scale metabolic model of Shigella sonnei Ss046: 145 reactions and 12 genes.

1. 3-hydroxyacyl-[acyl-carrier-protein] dehydratase (n-C12:1), EC 4.2.1.61
   (R)-3-hydroxy-cis-dodec-5-enoyl-[acyl-carrier protein] => Water + trans-3-cis-5-dodecenoyl-[acyl-carrier protein]  (cytosol)

2. enoyl-[acyl-carrier-protein] reductase (NADH) (n-C12:1), EC 1.3.1.9
   proton + Nicotinamide adenine dinucleotide - reduced + trans-3-cis-5-dodecenoyl-[acyl-carrier protein] => cis-dodec-5-enoyl-[acyl-carrier protein] (n-C12:1) + Nicotinamide adenine dinucleotide  (cytosol)

3. 3-oxoacyl-[acyl-carrier-protein] synthase (n-C14:1), EC 2.3.1.41
   cis-dodec-5-enoyl-[acyl-carrier protein] (n-C12:1) + proton + Malonyl-[acyl-carrier protein] => 3-oxo-cis-myristol-7-eoyl-[acyl-carrier protein] + acyl carrier protein + carbon dioxide  (cytosol)

4. acyl-[acyl-carrier-protein] synthetase  (n-C12:0), EC 6.2.1.
   acyl carrier protein + ATP + laurate => AMP + Dodecanoyl-ACP (n-C12:0ACP) + Diphosphate  (cytosol)

5. 3-oxoacyl-[acyl-carrier-protein] synthase (n-C14:0), EC 2.3.1.86
   Dodecanoyl-ACP (n-C12:0ACP) + proton + Malonyl-[acyl-carrier protein] => 3-Oxotetradecanoyl-[acyl-carrier protein] + acyl carrier protein + carbon dioxide  (cytosol)
   Genes: (g.720.peg.7 and g.720.peg.292) or g.720.peg.2611

6. 3-oxoacyl-[acyl-carrier-protein] reductase (n-C14:0), EC 1.1.1.100, 2.3.1.-, 2.3.1.85
   3-Oxotetradecanoyl-[acyl-carrier protein] + proton + Nicotinamide adenine dinucleotide phosphate - reduced <=> (R)-3-Hydroxytetradecanoyl-[acyl-carrier protein] + Nicotinamide adenine dinucleotide phosphate  (cytosol)
   Genes: g.720.peg.436 or g.720.peg.1095

7. 3-hydroxyacyl-[acyl-carrier-protein] dehydratase (n-C14:0), EC 2.3.1.-, 2.3.1.85, 2.3.1.86
   (R)-3-Hydroxytetradecanoyl-[acyl-carrier protein] => Water + trans-Tetradec-2-enoyl-[acyl-carrier protein]  (cytosol)
   Genes: g.720.peg.143

8. enoyl-[acyl-carrier-protein] reductase (NADH) (n-C14:0), EC 2.3.1.-
   proton + Nicotinamide adenine dinucleotide - reduced + trans-Tetradec-2-enoyl-[acyl-carrier protein] => Myristoyl-ACP (n-C14:0ACP) + Nicotinamide adenine dinucleotide  (cytosol)
   Genes: g.720.peg.1390

9. 3-oxoacyl-[acyl-carrier-protein] synthase (n-C16:0), EC 2.3.1.86
   proton + Malonyl-[acyl-carrier protein] + Myristoyl-ACP (n-C14:0ACP) => 3-Oxohexadecanoyl-[acyl-carrier protein] + acyl carrier protein + carbon dioxide  (cytosol)
   Genes: (g.720.peg.292 and g.720.peg.7) or g.720.peg.2611

10. 3-oxoacyl-[acyl-carrier-protein] reductase (n-C16:0), EC 1.1.1.100, 2.3.1.-, 2.3.1.85
   3-Oxohexadecanoyl-[acyl-carrier protein] + proton + Nicotinamide adenine dinucleotide phosphate - reduced <=> R-3-hydroxypalmitoyl-[acyl-carrier protein] + Nicotinamide adenine dinucleotide phosphate  (cytosol)
   Genes: g.720.peg.436 or g.720.peg.1095

11. 3-hydroxyacyl-[acyl-carrier-protein] dehydratase (n-C16:0), EC 2.3.1.-, 2.3.1.85, 2.3.1.86
   R-3-hydroxypalmitoyl-[acyl-carrier protein] => Water + trans-Hexadec-2-enoyl-[acyl-carrier protein]  (cytosol)
   Genes: g.720.peg.143

12. enoyl-[acyl-carrier-protein] reductase (NADH) (n-C16:0), EC 1.3.1.9
   proton + Nicotinamide adenine dinucleotide - reduced + trans-Hexadec-2-enoyl-[acyl-carrier protein] => Nicotinamide adenine dinucleotide + Palmitoyl-ACP (n-C16:0ACP)  (cytosol)
   Genes: g.720.peg.1390

13. 3-oxoacyl-[acyl-carrier-protein] synthase (n-C18:0), EC 2.3.1.41
   proton + Malonyl-[acyl-carrier protein] + Palmitoyl-ACP (n-C16:0ACP) => 3-Oxooctadecanoyl-[acyl-carrier protein] + acyl carrier protein + carbon dioxide  (cytosol)
   Genes: g.720.peg.7 and g.720.peg.292

14. 3-oxoacyl-[acyl-carrier-protein] reductase (n-C18:0), EC 1.1.1.100
   3-Oxooctadecanoyl-[acyl-carrier protein] + proton + Nicotinamide adenine dinucleotide phosphate - reduced <=> (R)-3-Hydroxyoctadecanoyl-[acyl-carrier protein] + Nicotinamide adenine dinucleotide phosphate  (cytosol)
   Genes: g.720.peg.436 or g.720.peg.1095

15. 3-hydroxyacyl-[acyl-carrier-protein] dehydratase (n-C18:0), EC 2.3.1.-, 4.2.1.-, 4.2.1.61
   (R)-3-Hydroxyoctadecanoyl-[acyl-carrier protein] => Water + trans-octadec-2-enoyl-[acyl-carrier protein]  (cytosol)

16. enoyl-[acyl-carrier-protein] reductase (NADH) (n-C18:0), EC 1.3.1.9
   proton + Nicotinamide adenine dinucleotide - reduced + trans-octadec-2-enoyl-[acyl-carrier protein] => Nicotinamide adenine dinucleotide + Octadecanoyl-ACP (n-C18:0ACP)  (cytosol)
   Genes: g.720.peg.1390

17. 3-hydroxy-palmetoyl-ACP synthesis
   2 proton + Malonyl-[acyl-carrier protein] + Myristoyl-ACP (n-C14:0ACP) + Nicotinamide adenine dinucleotide phosphate - reduced => R-3-hydroxypalmitoyl-[acyl-carrier protein] + acyl carrier protein + carbon dioxide + Nicotinamide adenine dinucleotide phosphate  (cytosol)

18. 3-hydroxyacyl-[acyl-carrier-protein] dehydratase (n-C14:1), EC 4.2.1.61
   (R)-3-hydroxy-cis-myristol-7-eoyl-[acyl-carrier protein] => Water + trans-3-cis-7-myristoleoyl-[acyl-carrier protein]  (cytosol)

19. enoyl-[acyl-carrier-protein] reductase (NADH) (n-C14:1), EC 1.3.1.9
   proton + Nicotinamide adenine dinucleotide - reduced + trans-3-cis-7-myristoleoyl-[acyl-carrier protein] => Nicotinamide adenine dinucleotide + cis-tetradec-7-enoyl-[acyl-carrier protein] (n-C14:1)  (cytosol)

20. 3-oxoacyl-[acyl-carrier-protein] synthase (n-C16:1), EC 2.3.1.41
   proton + Malonyl-[acyl-carrier protein] + cis-tetradec-7-enoyl-[acyl-carrier protein] (n-C14:1) => 3-oxo-cis-palm-9-eoyl-[acyl-carrier protein] + acyl carrier protein + carbon dioxide  (cytosol)

21. 3-hydroxyacyl-[acyl-carrier-protein] dehydratase (n-C16:1), EC 4.2.1.61
   (R)-3-hydroxy-cis-palm-9-eoyl-[acyl-carrier protein] => Water + trans-3-cis-9-palmitoleoyl-[acyl-carrier protein]  (cytosol)

22. enoyl-[acyl-carrier-protein] reductase (NADH) (n-C16:1), EC 1.3.1.9
   proton + Nicotinamide adenine dinucleotide - reduced + trans-3-cis-9-palmitoleoyl-[acyl-carrier protein] => cis-hexadec-9-enoyl-[acyl-carrier protein] (n-C16:1) + Nicotinamide adenine dinucleotide  (cytosol)

23. 3-oxoacyl-[acyl-carrier-protein] synthase (n-C18:1), EC 2.3.1.179
   proton + cis-hexadec-9-enoyl-[acyl-carrier protein] (n-C16:1) + Malonyl-[acyl-carrier protein] => 3-oxo-cis-vacc-11-enoyl-[acyl-carrier protein] + acyl carrier protein + carbon dioxide  (cytosol)

24. 3-hydroxyacyl-[acyl-carrier-protein] dehydratase (n-C18:1), EC 4.2.1.61
   (R)-3-hydroxy-cis-vacc-11-enoyl-[acyl-carrier protein] => Water + trans-3-cis-11-vacceoyl-[acyl-carrier protein]  (cytosol)

25. enoyl-[acyl-carrier-protein] reductase (NADH) (n-C18:1), EC 1.3.1.9
   proton + Nicotinamide adenine dinucleotide - reduced + trans-3-cis-11-vacceoyl-[acyl-carrier protein] => Nicotinamide adenine dinucleotide + cis-octadec-11-enoyl-[acyl-carrier protein] (n-C18:1)  (cytosol)

26. 3-oxoacyl-[acyl-carrier-protein] synthase (n-C12:1), EC 2.3.1.41
   cis-dec-3-enoyl-[acyl-carrier protein] (n-C10:1) + proton + Malonyl-[acyl-carrier protein] => 3-oxo-cis-dodec-5-enoyl-[acyl-carrier protein] + acyl carrier protein + carbon dioxide  (cytosol)

27. 2-methylpropionyl-ACPmalonyl-[acyl-carrier-protein] C-acyltransferase (decarboxylating)
   2-methylpropionyl-ACP,isobutyryl-ACP + proton + Malonyl-[acyl-carrier protein] => 4-methyl-3-oxo-pentanoyl-ACP + acyl carrier protein + carbon dioxide  (cytosol)
   Genes: g.720.peg.292 and g.720.peg.7

28. 4-methyl-3-oxo-pentanoyl-ACPNADP+ oxidoreductase
   4-methyl-3-oxo-pentanoyl-ACP + proton + Nicotinamide adenine dinucleotide phosphate - reduced <=> 4-methyl-3-hydroxy-pentanoyl-ACP + Nicotinamide adenine dinucleotide phosphate  (cytosol)
   Genes: g.720.peg.1095 or g.720.peg.436

29. 3-methylbutanoyl-ACPmalonyl-[acyl-carrier-protein] C-acyltransferase (decarboxylating)
   3-methylbutanoyl-ACP,isovaleryl-ACP + proton + Malonyl-[acyl-carrier protein] => 5-methyl-3-oxo-hexanoyl-ACP + acyl carrier protein + carbon dioxide  (cytosol)
   Genes: g.720.peg.7 and g.720.peg.292

30. 5-methyl-3-oxo-hexanoyl-ACPNADP+ oxidoreductase
   5-methyl-3-oxo-hexanoyl-ACP + proton + Nicotinamide adenine dinucleotide phosphate - reduced <=> 5-methyl-3-hydroxy-hexanoyl-ACP + Nicotinamide adenine dinucleotide phosphate  (cytosol)
   Genes: g.720.peg.1095 or g.720.peg.436

31. 5-methyl-3-hydroxy-hexanoyl-ACP hydro-lyase
   5-methyl-3-hydroxy-hexanoyl-ACP => 5-methyl-trans-hex-2-enoyl-ACP + Water  (cytosol)
   Genes: unknown gene

32. 5-methyl-trans-hex-2-enoyl-ACPNAD+ oxidoreductase (A-specific)
   5-methyl-trans-hex-2-enoyl-ACP + proton + Nicotinamide adenine dinucleotide - reduced => 5-methyl-hexanoyl-ACP + Nicotinamide adenine dinucleotide  (cytosol)
   Genes: g.720.peg.1390

33. 5-methyl-hexanoyl-ACPmalonyl-[acyl-carrier-protein] C-acyltransferase (decarboxylating)
   5-methyl-hexanoyl-ACP + proton + Malonyl-[acyl-carrier protein] => 7-methyl-3-oxo-octanoyl-ACP + acyl carrier protein + carbon dioxide  (cytosol)
   Genes: g.720.peg.292 and g.720.peg.7

34. 7-methyl-3-oxo-octanoyl-ACPNADP+ oxidoreductase
   7-methyl-3-oxo-octanoyl-ACP + proton + Nicotinamide adenine dinucleotide phosphate - reduced <=> 7-methyl-3-hydroxy-octanoyl-ACP + Nicotinamide adenine dinucleotide phosphate  (cytosol)
   Genes: g.720.peg.436 or g.720.peg.1095

35. 7-methyl-3-hydroxy-octanoyl-ACP hydro-lyase
   7-methyl-3-hydroxy-octanoyl-ACP => 7-methyl-trans-oct-2-enoyl-ACP + Water  (cytosol)
   Genes: unknown gene

36. 7-methyl-trans-oct-2-enoyl-ACPNAD+ oxidoreductase (A-specific)
   7-methyl-trans-oct-2-enoyl-ACP + proton + Nicotinamide adenine dinucleotide - reduced => 7-methyl-octanoyl-ACP + Nicotinamide adenine dinucleotide  (cytosol)
   Genes: g.720.peg.1390

37. 7-methyl-octanoyl-ACPmalonyl-[acyl-carrier-protein] C-acyltransferase (decarboxylating)
   7-methyl-octanoyl-ACP + proton + Malonyl-[acyl-carrier protein] => 9-methyl-3-oxo-decanoyl-ACP + acyl carrier protein + carbon dioxide  (cytosol)
   Genes: g.720.peg.292 and g.720.peg.7

38. 9-methyl-3-oxo-decanoyl-ACPNADP+ oxidoreductase
   9-methyl-3-oxo-decanoyl-ACP + proton + Nicotinamide adenine dinucleotide phosphate - reduced <=> 9-methyl-3-hydroxy-decanoyl-ACP + Nicotinamide adenine dinucleotide phosphate  (cytosol)
   Genes: g.720.peg.436 or g.720.peg.1095

39. 9-methyl-3-hydroxy-decanoyl-ACP hydro-lyase
   9-methyl-3-hydroxy-decanoyl-ACP => 9-methyl-trans-dec-2-enoyl-ACP + Water  (cytosol)
   Genes: unknown gene

40. 9-methyl-trans-dec-2-enoyl-ACPNAD+ oxidoreductase (A-specific)
   9-methyl-trans-dec-2-enoyl-ACP + proton + Nicotinamide adenine dinucleotide - reduced => 9-methyl-decanoyl-ACP + Nicotinamide adenine dinucleotide  (cytosol)
   Genes: g.720.peg.1390

41. 9-methyl-decanoyl-ACPmalonyl-[acyl-carrier-protein] C-acyltransferase (decarboxylating)
   9-methyl-decanoyl-ACP + proton + Malonyl-[acyl-carrier protein] => 11-methyl-3-oxo-dodecanoyl-ACP + acyl carrier protein + carbon dioxide  (cytosol)
   Genes: g.720.peg.7 and g.720.peg.292

42. 11-methyl-3-oxo-dodecanoyl-ACPNADP+ oxidoreductase
   11-methyl-3-oxo-dodecanoyl-ACP + proton + Nicotinamide adenine dinucleotide phosphate - reduced <=> 11-methyl-3-hydroxy-dodecanoyl-ACP + Nicotinamide adenine dinucleotide phosphate  (cytosol)
   Genes: g.720.peg.436 or g.720.peg.1095

43. 11-methyl-3-hydroxy-dodecanoyl-ACP hydro-lyase
   11-methyl-3-hydroxy-dodecanoyl-ACP => 11-methyl-trans-dodec-2-enoyl-ACP + Water  (cytosol)
   Genes: unknown gene

44. 11-methyl-trans-dodec-2-enoyl-ACPNAD+ oxidoreductase (A-specific)
   11-methyl-trans-dodec-2-enoyl-ACP + proton + Nicotinamide adenine dinucleotide - reduced => 11-methyl-dodecanoyl-ACP + Nicotinamide adenine dinucleotide  (cytosol)
   Genes: g.720.peg.1390

45. 11-methyl-dodecanoyl-ACPmalonyl-[acyl-carrier-protein] C-acyltransferase (decarboxylating)
   11-methyl-dodecanoyl-ACP + proton + Malonyl-[acyl-carrier protein] => 13-methyl-3-oxo-tetra-decanoyl-ACP + acyl carrier protein + carbon dioxide  (cytosol)
   Genes: g.720.peg.7 and g.720.peg.292

46. 13-methyl-3-oxo-tetra-decanoyl-ACPNADP+ oxidoreductase
   13-methyl-3-oxo-tetra-decanoyl-ACP + proton + Nicotinamide adenine dinucleotide phosphate - reduced <=> 13-methyl-3-hydroxy-tetra-decanoyl-ACP + Nicotinamide adenine dinucleotide phosphate  (cytosol)
   Genes: g.720.peg.1095 or g.720.peg.436

47. 13-methyl-3-hydroxy-tetra-decanoyl-ACP hydro-lyase
   13-methyl-3-hydroxy-tetra-decanoyl-ACP => 13-methyl-trans-tetra-dec-2-enoyl-ACP + Water  (cytosol)
   Genes: unknown gene

48. 13-methyl-trans-tetra-dec-2-enoyl-ACPNAD+ oxidoreductase (A-specific)
   13-methyl-trans-tetra-dec-2-enoyl-ACP + proton + Nicotinamide adenine dinucleotide - reduced => 13-methyl-tetra-decanoyl-ACP + Nicotinamide adenine dinucleotide  (cytosol)
   Genes: g.720.peg.1390

49. 13-methyl-tetra-decanoyl-ACPmalonyl-[acyl-carrier-protein] C-acyltransferase (decarboxylating)
   13-methyl-tetra-decanoyl-ACP + proton + Malonyl-[acyl-carrier protein] => 15-methyl-3-oxo-hexa-decanoyl-ACP + acyl carrier protein + carbon dioxide  (cytosol)
   Genes: g.720.peg.7 and g.720.peg.292

50. 15-methyl-3-oxo-hexa-decanoyl-ACPNADP+ oxidoreductase
   15-methyl-3-oxo-hexa-decanoyl-ACP + proton + Nicotinamide adenine dinucleotide phosphate - reduced <=> 15-methyl-3-hydroxy-hexa-decanoyl-ACP + Nicotinamide adenine dinucleotide phosphate  (cytosol)
   Genes: g.720.peg.436 or g.720.peg.1095

51. 15-methyl-3-hydroxy-hexa-decanoyl-ACP hydro-lyase
   15-methyl-3-hydroxy-hexa-decanoyl-ACP => 15-methyl-trans-hexa-dec-2-enoyl-ACP + Water  (cytosol)
   Genes: unknown gene

52. 15-methyl-trans-hexa-dec-2-enoyl-ACPNAD+ oxidoreductase (A-specific)
   15-methyl-trans-hexa-dec-2-enoyl-ACP + proton + Nicotinamide adenine dinucleotide - reduced => 15-methyl-hexa-decanoyl-ACP + Nicotinamide adenine dinucleotide  (cytosol)
   Genes: g.720.peg.1390

53. 4-methyl-3-oxo-hexanoyl-ACPmalonyl-[acyl-carrier-protein] C-acyltransferase (decarboxylating)
   2-methylbutanoyl-ACP,2-methylbutyryl-ACP + proton + Malonyl-[acyl-carrier protein] => 4-methyl-3-oxo-hexanoyl-ACP + acyl carrier protein + carbon dioxide  (cytosol)
   Genes: g.720.peg.292 and g.720.peg.7

54. 4-methyl-3-oxo-hexanoyl-ACPNADP+ oxidoreductase
   4-methyl-3-oxo-hexanoyl-ACP + proton + Nicotinamide adenine dinucleotide phosphate - reduced <=> 4-methyl-3-hydroxy-hexanoyl-ACP + Nicotinamide adenine dinucleotide phosphate  (cytosol)
   Genes: g.720.peg.1095 or g.720.peg.436

55. 4-methyl-3-hydroxy-hexanoyl-ACP hydro-lyase
   4-methyl-3-hydroxy-hexanoyl-ACP => 4-methyl-trans-hex-2-enoyl-ACP + Water  (cytosol)
   Genes: unknown gene

56. 4-methyl-trans-hex-2-enoyl-ACPNAD+ oxidoreductase (A-specific)
   4-methyl-trans-hex-2-enoyl-ACP + proton + Nicotinamide adenine dinucleotide - reduced => 4-methyl-hexanoyl-ACP + Nicotinamide adenine dinucleotide  (cytosol)
   Genes: g.720.peg.1390

57. 4-methyl-hexanoyl-ACPmalonyl-[acyl-carrier-protein] C-acyltransferase (decarboxylating)
   4-methyl-hexanoyl-ACP + proton + Malonyl-[acyl-carrier protein] => 6-methyl-3-oxo-octanoyl-ACP + acyl carrier protein + carbon dioxide  (cytosol)
   Genes: g.720.peg.7 and g.720.peg.292

58. 6-methyl-3-oxo-octanoyl-ACPNADP+ oxidoreductase
   6-methyl-3-oxo-octanoyl-ACP + proton + Nicotinamide adenine dinucleotide phosphate - reduced <=> 6-methyl-3-hydroxy-octanoyl-ACP + Nicotinamide adenine dinucleotide phosphate  (cytosol)
   Genes: g.720.peg.1095 or g.720.peg.436

59. 6-methyl-3-hydroxy-octanoyl-ACP hydro-lyase
   6-methyl-3-hydroxy-octanoyl-ACP => 6-methyl-trans-oct-2-enoyl-ACP + Water  (cytosol)
   Genes: unknown gene

60. 6-methyl-trans-oct-2-enoyl-ACPNAD+ oxidoreductase (A-specific)
   6-methyl-trans-oct-2-enoyl-ACP + proton + Nicotinamide adenine dinucleotide - reduced => 6-methyl-octanoyl-ACP + Nicotinamide adenine dinucleotide  (cytosol)
   Genes: g.720.peg.1390

61. 6-methyl-octanoyl-ACPmalonyl-[acyl-carrier-protein] C-acyltransferase (decarboxylating)
   6-methyl-octanoyl-ACP + proton + Malonyl-[acyl-carrier protein] => 8-methyl-3-oxo-decanoyl-ACP + acyl carrier protein + carbon dioxide  (cytosol)
   Genes: g.720.peg.7 and g.720.peg.292

62. 8-methyl-3-oxo-decanoyl-ACPNADP+ oxidoreductase
   8-methyl-3-oxo-decanoyl-ACP + proton + Nicotinamide adenine dinucleotide phosphate - reduced <=> 8-methyl-3-hydroxy-decanoyl-ACP + Nicotinamide adenine dinucleotide phosphate  (cytosol)
   Genes: g.720.peg.436 or g.720.peg.1095

63. 8-methyl-3-hydroxy-decanoyl-ACP hydro-lyase
   8-methyl-3-hydroxy-decanoyl-ACP => 8-methyl-trans-dec-2-enoyl-ACP + Water  (cytosol)
   Genes: unknown gene

64. 8-methyl-trans-dec-2-enoyl-ACPNAD+ oxidoreductase (A-specific)
   8-methyl-trans-dec-2-enoyl-ACP + proton + Nicotinamide adenine dinucleotide - reduced => 8-methyl-decanoyl-ACP + Nicotinamide adenine dinucleotide  (cytosol)
   Genes: g.720.peg.1390

65. 8-methyl-decanoyl-ACPmalonyl-[acyl-carrier-protein] C-acyltransferase (decarboxylating)
   8-methyl-decanoyl-ACP + proton + Malonyl-[acyl-carrier protein] => 10-methyl-3-oxo-dodecanoyl-ACP + acyl carrier protein + carbon dioxide  (cytosol)
   Genes: g.720.peg.292 and g.720.peg.7

66. 10-methyl-3-oxo-dodecanoyl-ACPNADP+ oxidoreductase
   10-methyl-3-oxo-dodecanoyl-ACP + proton + Nicotinamide adenine dinucleotide phosphate - reduced <=> 10-methyl-3-hydroxy-dodecanoyl-ACP + Nicotinamide adenine dinucleotide phosphate  (cytosol)
   Genes: g.720.peg.1095 or g.720.peg.436

67. 10-methyl-3-hydroxy-dodecanoyl-ACP hydro-lyase
   10-methyl-3-hydroxy-dodecanoyl-ACP => 10-methyl-trans-dodec-2-enoyl-ACP + Water  (cytosol)
   Genes: unknown gene

68. 10-methyl-trans-dodec-2-enoyl-ACPNAD+ oxidoreductase (A-specific)
   10-methyl-trans-dodec-2-enoyl-ACP + proton + Nicotinamide adenine dinucleotide - reduced => 10-methyl-dodecanoyl-ACP + Nicotinamide adenine dinucleotide  (cytosol)
   Genes: g.720.peg.1390

69. 10-methyl-dodecanoyl-ACPmalonyl-[acyl-carrier-protein] C-acyltransferase (decarboxylating)
   10-methyl-dodecanoyl-ACP + proton + Malonyl-[acyl-carrier protein] => 12-methyl-3-oxo-tetra-decanoyl-ACP + acyl carrier protein + carbon dioxide  (cytosol)
   Genes: g.720.peg.292 and g.720.peg.7

70. 12-methyl-3-oxo-tetra-decanoyl-ACPNADP+ oxidoreductase
   12-methyl-3-oxo-tetra-decanoyl-ACP + proton + Nicotinamide adenine dinucleotide phosphate - reduced <=> 12-methyl-3-hydroxy-tetra-decanoyl-ACP + Nicotinamide adenine dinucleotide phosphate  (cytosol)
   Genes: g.720.peg.436 or g.720.peg.1095

71. 12-methyl-3-hydroxy-tetra-decanoyl-ACP hydro-lyase
   12-methyl-3-hydroxy-tetra-decanoyl-ACP => 12-methyl-trans-tetra-dec-2-enoyl-ACP + Water  (cytosol)
   Genes: unknown gene

72. 12-methyl-trans-tetra-dec-2-enoyl-ACPNAD+ oxidoreductase (A-specific)
   12-methyl-trans-tetra-dec-2-enoyl-ACP + proton + Nicotinamide adenine dinucleotide - reduced => 12-methyl-tetra-decanoyl-ACP + Nicotinamide adenine dinucleotide  (cytosol)
   Genes: g.720.peg.1390

73. 12-methyl-tetra-decanoyl-ACPmalonyl-[acyl-carrier-protein] C-acyltransferase (decarboxylating)
   12-methyl-tetra-decanoyl-ACP + proton + Malonyl-[acyl-carrier protein] => 14-methyl-3-oxo-hexa-decanoyl-ACP + acyl carrier protein + carbon dioxide  (cytosol)
   Genes: g.720.peg.292 and g.720.peg.7

74. 14-methyl-3-oxo-hexa-decanoyl-ACPNADP+ oxidoreductase
   14-methyl-3-oxo-hexa-decanoyl-ACP + proton + Nicotinamide adenine dinucleotide phosphate - reduced <=> 14-methyl-3-hydroxy-hexa-decanoyl-ACP + Nicotinamide adenine dinucleotide phosphate  (cytosol)
   Genes: g.720.peg.436 or g.720.peg.1095

75. 14-methyl-3-hydroxy-hexa-decanoyl-ACP hydro-lyase
   14-methyl-3-hydroxy-hexa-decanoyl-ACP => 14-methyl-trans-hexa-dec-2-enoyl-ACP + Water  (cytosol)
   Genes: unknown gene

76. 14-methyl-trans-hexa-dec-2-enoyl-ACPNAD+ oxidoreductase (A-specific)
   14-methyl-trans-hexa-dec-2-enoyl-ACP + proton + Nicotinamide adenine dinucleotide - reduced => 14-methyl-hexa-decanoyl-ACP + Nicotinamide adenine dinucleotide  (cytosol)
   Genes: g.720.peg.1390

77. 10-methyl-trans-undec-2-enoyl-ACPNAD+ oxidoreductase (A-specific)
   10-methyl-trans-undec-2-enoyl-ACP + proton + Nicotinamide adenine dinucleotide - reduced => 10-methyl-undecanoyl-ACP + Nicotinamide adenine dinucleotide  (cytosol)
   Genes: g.720.peg.1390

78. 10-methyl-undecanoyl-ACPmalonyl-[acyl-carrier-protein] C-acyltransferase (decarboxylating)
   10-methyl-undecanoyl-ACP + proton + Malonyl-[acyl-carrier protein] => 12-methyl-3-oxo-tridecanoyl-ACP + acyl carrier protein + carbon dioxide  (cytosol)
   Genes: g.720.peg.292 and g.720.peg.7

79. 12-methyl-3-oxo-tridecanoyl-ACPNADP+ oxidoreductase
   12-methyl-3-oxo-tridecanoyl-ACP + proton + Nicotinamide adenine dinucleotide phosphate - reduced <=> 12-methyl-3-hydroxy-tridecanoyl-ACP + Nicotinamide adenine dinucleotide phosphate  (cytosol)
   Genes: g.720.peg.1095 or g.720.peg.436

80. 12-methyl-trans-tridec-2-enoyl-ACPNAD+ oxidoreductase (A-specific)
   12-methyl-trans-tridec-2-enoyl-ACP + proton + Nicotinamide adenine dinucleotide - reduced => 12-methyl-tridecanoyl-ACP + Nicotinamide adenine dinucleotide  (cytosol)
   Genes: g.720.peg.1390

81. 12-methyl-tridecanoyl-ACPmalonyl-[acyl-carrier-protein] C-acyltransferase (decarboxylating)
   12-methyl-tridecanoyl-ACP + proton + Malonyl-[acyl-carrier protein] => 14-methyl-3-oxo-pentadecanoyl-ACP + acyl carrier protein + carbon dioxide  (cytosol)
   Genes: g.720.peg.7 and g.720.peg.292

82. 14-methyl-3-oxo-pentadecanoyl-ACPNADP+ oxidoreductase
   14-methyl-3-oxo-pentadecanoyl-ACP + proton + Nicotinamide adenine dinucleotide phosphate - reduced <=> 14-methyl-3-hydroxy-pentadecanoyl-ACP + Nicotinamide adenine dinucleotide phosphate  (cytosol)
   Genes: g.720.peg.436 or g.720.peg.1095

83. 14-methyl-trans-pentadec-2-enoyl-ACPNAD+ oxidoreductase (A-specific)
   14-methyl-trans-pentadec-2-enoyl-ACP + proton + Nicotinamide adenine dinucleotide - reduced => 14-methyl-pentadecanoyl-ACP + Nicotinamide adenine dinucleotide  (cytosol)
   Genes: g.720.peg.1390

84. 4-methyl-trans-pent-2-enoyl-ACPNAD+ oxidoreductase (A-specific)
   4-methyl-trans-pent-2-enoyl-ACP + proton + Nicotinamide adenine dinucleotide - reduced => 4-methyl-pentanoyl-ACP + Nicotinamide adenine dinucleotide  (cytosol)
   Genes: g.720.peg.1390

85. 4-methyl-pentanoyl-ACPmalonyl-[acyl-carrier-protein] C-acyltransferase (decarboxylating)
   4-methyl-pentanoyl-ACP + proton + Malonyl-[acyl-carrier protein] => 6-methyl-3-oxo-heptanoyl-ACP + acyl carrier protein + carbon dioxide  (cytosol)
   Genes: g.720.peg.7 and g.720.peg.292

86. 6-methyl-3-oxo-heptanoyl-ACPNADP+ oxidoreductase
   6-methyl-3-oxo-heptanoyl-ACP + proton + Nicotinamide adenine dinucleotide phosphate - reduced <=> 6-methyl-3-hydroxy-heptanoyl-ACP + Nicotinamide adenine dinucleotide phosphate  (cytosol)
   Genes: g.720.peg.436 or g.720.peg.1095

87. 6-methyl-trans-hept-2-enoyl-ACPNAD+ oxidoreductase (A-specific)
   6-methyl-trans-hept-2-enoyl-ACP + proton + Nicotinamide adenine dinucleotide - reduced => 6-methyl-heptanoyl-ACP + Nicotinamide adenine dinucleotide  (cytosol)
   Genes: g.720.peg.1390

88. 6-methyl-heptanoyl-ACPmalonyl-[acyl-carrier-protein] C-acyltransferase (decarboxylating)
   6-methyl-heptanoyl-ACP + proton + Malonyl-[acyl-carrier protein] => 8-methyl-3-oxo-nonanoyl-ACP + acyl carrier protein + carbon dioxide  (cytosol)
   Genes: g.720.peg.7 and g.720.peg.292

89. 8-methyl-3-oxo-nonanoyl-ACPNADP+ oxidoreductase
   8-methyl-3-oxo-nonanoyl-ACP + proton + Nicotinamide adenine dinucleotide phosphate - reduced <=> 8-methyl-3-hydroxy-nonanoyl-ACP + Nicotinamide adenine dinucleotide phosphate  (cytosol)
   Genes: g.720.peg.1095 or g.720.peg.436

90. 8-methyl-trans-non-2-enoyl-ACPNAD+ oxidoreductase (A-specific)
   8-methyl-trans-non-2-enoyl-ACP + proton + Nicotinamide adenine dinucleotide - reduced => 8-methyl-nonanoyl-ACP + Nicotinamide adenine dinucleotide  (cytosol)
   Genes: g.720.peg.1390

91. 8-methyl-nonanoyl-ACPmalonyl-[acyl-carrier-protein] C-acyltransferase (decarboxylating)
   8-methyl-nonanoyl-ACP + proton + Malonyl-[acyl-carrier protein] => 10-methyl-3-oxo-undecanoyl-ACP + acyl carrier protein + carbon dioxide  (cytosol)
   Genes: g.720.peg.7 and g.720.peg.292

92. 10-methyl-3-oxo-undecanoyl-ACPNADP+ oxidoreductase
   10-methyl-3-oxo-undecanoyl-ACP + proton + Nicotinamide adenine dinucleotide phosphate - reduced <=> 10-methyl-3-hydroxy-undecanoyl-ACP + Nicotinamide adenine dinucleotide phosphate  (cytosol)
   Genes: g.720.peg.1095 or g.720.peg.436

93. 3-hydroxyacyl-CoA dehydratase (3-hydroxyisobutyryl-CoA), EC 4.2.1.17
   2-Methylprop-2-enoyl-CoA + Water => (S)-3-Hydroxyisobutyryl-CoA  (cytosol)
   Genes: g.720.peg.4113 or g.720.peg.2428

94. 2-Methylprop-2-enoyl-CoA (2-Methylbut-2-enoyl-CoA)
   2-methylcrotonoyl-CoA(4-) + Water <=> (2S,3S)-3-hydroxy-2-methylbutanoyl-CoA(4-)  (cytosol)
   Genes: g.720.peg.2428 or g.720.peg.4113

95. 3-hydroxyacyl-CoA dehydrogenase (2-Methylacetoacetyl-CoA), EC 1.1.1.178, 1.1.1.35
   (2S,3S)-3-hydroxy-2-methylbutanoyl-CoA(4-) + Nicotinamide adenine dinucleotide <=> 2-methylacetoacetyl-CoA(4-) + proton + Nicotinamide adenine dinucleotide - reduced  (cytosol)
   Genes: ((g.720.peg.2428 or g.720.peg.4113) and unknown gene) or (g.720.peg.4113 or g.720.peg.2428)

96. fatty-acid--CoA ligase (tetradecanoate)
   ATP + Coenzyme A + tetradecanoate (n-C14:0) <=> AMP + Diphosphate + Tetradecanoyl-CoA (n-C14:0CoA)  (cytosol)
   Genes: g.720.peg.892 or g.720.peg.265

97. fatty-acid--CoA ligase (hexadecanoate), EC 6.2.1.3
   ATP + Coenzyme A + Hexadecanoate (n-C16:0) <=> AMP + Palmitoyl-CoA (n-C16:0CoA) + Diphosphate  (cytosol)
   Genes: g.720.peg.892 or g.720.peg.265

98. Fatty-Acid- Coenzyme A Ligase (Hexadecenoate)
   ATP + Coenzyme A + Hexadecenoate (n-C16:1) <=> AMP + Hexadecenoyl-CoA (n-C16:1CoA) + Diphosphate  (cytosol)
   Genes: g.720.peg.265 or g.720.peg.892

99. fatty-acid--CoA ligase (octadecanoate), EC 6.2.1.3
   ATP + Coenzyme A + octadecanoate (n-C18:0) <=> AMP + Diphosphate + Stearoyl-CoA (n-C18:0CoA)  (cytosol)
   Genes: g.720.peg.892 or g.720.peg.265

100. fatty-acid--CoA ligase (octadecenoate)
   ATP + Coenzyme A + octadecenoate (n-C18:1) <=> AMP + Octadecenoyl-CoA (n-C18:1CoA) + Diphosphate  (cytosol)
   Genes: g.720.peg.265 or g.720.peg.892

101. fatty-acid--CoA ligase (ANTEISO15)
   ATP + Coenzyme A + Fatty acid (Anteiso-C15:0) <=> fa4coa,Anteiso-C15:0 CoA Anteisopentadecanoyl-CoA + AMP + Diphosphate  (cytosol)
   Genes: g.720.peg.892 or g.720.peg.265

102. fatty-acid--CoA ligase (ANTEISO17)
   ATP + Coenzyme A + Fatty acid (Anteiso-C17:0) <=> fa12coa,Anteiso-C17:0 CoA Anteisoheptadecanoyl-CoA + AMP + Diphosphate  (cytosol)
   Genes: g.720.peg.892 or g.720.peg.265

103. fatty-acid--CoA ligase (ISO14)
   ATP + Coenzyme A + Fatty acid (Iso-C14:0) <=> AMP + fa1coa,Iso-C14:0 CoA Isotetradecanoyl-CoA + Diphosphate  (cytosol)
   Genes: g.720.peg.892 or g.720.peg.265

104. fatty-acid--CoA ligase (ISO15)
   ATP + Coenzyme A + Fatty acid (Iso-C15:0) <=> AMP + fa3coa,Iso-C15:0 CoA Isopentadecanoyl-CoA + Diphosphate  (cytosol)
   Genes: g.720.peg.892 or g.720.peg.265

105. fatty-acid--CoA ligase (ISO16)
   ATP + Coenzyme A + Fatty acid (iso-C16:0) <=> AMP + fa6coa,Iso-C16:0 CoA Isohexadecanoyl-CoA + Diphosphate  (cytosol)
   Genes: g.720.peg.892 or g.720.peg.265

106. fatty-acid--CoA ligase (ISO17)
   ATP + Coenzyme A + Fatty acid (Iso-C17:0) <=> AMP + fa11coa, Iso-C17:0 CoA Isoheptadecanoyl-CoA + Diphosphate  (cytosol)
   Genes: g.720.peg.265 or g.720.peg.892

107. 3-hydroxyacyl-CoA dehydrogenase (acetoacetyl-CoA), EC 1.1.1.35
   Acetoacetyl-CoA + proton + Nicotinamide adenine dinucleotide - reduced <=> (S)-3-hydroxybutanoyl-CoA(4-) + Nicotinamide adenine dinucleotide  (cytosol)
   Genes: ((g.720.peg.2428 or g.720.peg.4113) and unknown gene) or (g.720.peg.2428 or g.720.peg.4113)

108. 3-hydroxyacyl-CoA dehydratase (3-hydroxybutanoyl-CoA), EC 4.2.1.150, 4.2.1.17, 4.2.1.55
   (S)-3-hydroxybutanoyl-CoA(4-) <=> crotonoyl-CoA(4-) + Water  (cytosol)
   Genes: g.720.peg.2428 or g.720.peg.4113

109. 3-hydroxyacyl-CoA dehydrogenase (3-oxohexanoyl-CoA), EC 1.1.1.211, 1.1.1.35
   3-Oxohexanoyl-CoA + proton + Nicotinamide adenine dinucleotide - reduced <=> (S)-3-Hydroxyhexanoyl-CoA + Nicotinamide adenine dinucleotide  (cytosol)
   Genes: (unknown gene and (g.720.peg.2428 or g.720.peg.4113)) or (g.720.peg.2428 or g.720.peg.4113)

110. 3-hydroxyacyl-CoA dehydrogenase (3-oxooctanoyl-CoA), EC 1.1.1.211, 1.1.1.35
   3-Oxooctanoyl-CoA + proton + Nicotinamide adenine dinucleotide - reduced <=> (S)-3-Hydroxyoctanoyl-CoA + Nicotinamide adenine dinucleotide  (cytosol)
   Genes: (unknown gene and (g.720.peg.4113 or g.720.peg.2428)) or (g.720.peg.4113 or g.720.peg.2428)

111. 3-hydroxyacyl-CoA dehydratase (3-hydroxyoctanoyl-CoA), EC 4.2.1.17, 4.2.1.74
   (S)-3-Hydroxyoctanoyl-CoA <=> Water + trans-Oct-2-enoyl-CoA  (cytosol)
   Genes: g.720.peg.2428 or g.720.peg.4113

112. acyl-CoA dehydrogenase (octanoyl-CoA), reversed
   proton + Nicotinamide adenine dinucleotide - reduced + trans-Oct-2-enoyl-CoA => Nicotinamide adenine dinucleotide + Octanoyl-CoA (n-C8:0CoA)  (cytosol)
   Genes: g.720.peg.2005

113. 3-hydroxyacyl-CoA dehydrogenase (3-oxodecanoyl-CoA), EC 1.1.1.211, 1.1.1.35
   3-Oxodecanoyl-CoA + proton + Nicotinamide adenine dinucleotide - reduced <=> (S)-3-Hydroxydecanoyl-CoA + Nicotinamide adenine dinucleotide  (cytosol)
   Genes: (unknown gene and (g.720.peg.2428 or g.720.peg.4113)) or (g.720.peg.4113 or g.720.peg.2428)

114. 3-hydroxyacyl-CoA dehydratase (3-hydroxydecanoyl-CoA), EC 4.2.1.17, 4.2.1.74
   (S)-3-Hydroxydecanoyl-CoA <=> trans-Dec-2-enoyl-CoA + Water  (cytosol)
   Genes: g.720.peg.4113 or g.720.peg.2428

115. acyl-CoA dehydrogenase (decanoyl-CoA), reversed
   trans-Dec-2-enoyl-CoA + proton + Nicotinamide adenine dinucleotide - reduced => Decanoyl-CoA (n-C10:0CoA) + Nicotinamide adenine dinucleotide  (cytosol)
   Genes: g.720.peg.2005

116. 3-hydroxyacyl-CoA dehydrogenase (3-oxododecanoyl-CoA), EC 1.1.1.211, 1.1.1.35
   3-Oxododecanoyl-CoA + proton + Nicotinamide adenine dinucleotide - reduced <=> (S)-3-Hydroxydodecanoyl-CoA + Nicotinamide adenine dinucleotide  (cytosol)
   Genes: (unknown gene and (g.720.peg.4113 or g.720.peg.2428)) or (g.720.peg.4113 or g.720.peg.2428)

117. 3-hydroxyacyl-CoA dehydratase (3-hydroxydodecanoyl-CoA), EC 4.2.1.17, 4.2.1.74
   (S)-3-Hydroxydodecanoyl-CoA <=> trans-Dodec-2-enoyl-CoA + Water  (cytosol)
   Genes: g.720.peg.4113 or g.720.peg.2428

118. acyl-CoA dehydrogenase (dodecanoyl-CoA), reversed
   trans-Dodec-2-enoyl-CoA + proton + Nicotinamide adenine dinucleotide - reduced => Dodecanoyl-CoA (n-C12:0CoA) + Nicotinamide adenine dinucleotide  (cytosol)
   Genes: g.720.peg.2005

119. 3-hydroxyacyl-CoA dehydrogenase (3-oxotetradecanoyl-CoA), EC 1.1.1.211, 1.1.1.35
   3-Oxotetradecanoyl-CoA + proton + Nicotinamide adenine dinucleotide - reduced <=> (S)-3-Hydroxytetradecanoyl-CoA + Nicotinamide adenine dinucleotide  (cytosol)
   Genes: (unknown gene and (g.720.peg.2428 or g.720.peg.4113)) or (g.720.peg.2428 or g.720.peg.4113)

120. 3-hydroxyacyl-CoA dehydratase (3-hydroxytetradecanoyl-CoA), EC 4.2.1.17, 4.2.1.74
   (S)-3-Hydroxytetradecanoyl-CoA <=> Water + trans-Tetradec-2-enoyl-CoA  (cytosol)
   Genes: g.720.peg.2428 or g.720.peg.4113

121. acyl-CoA dehydrogenase (tetradecanoyl-CoA), reversed
   proton + Nicotinamide adenine dinucleotide - reduced + trans-Tetradec-2-enoyl-CoA => Nicotinamide adenine dinucleotide + Tetradecanoyl-CoA (n-C14:0CoA)  (cytosol)
   Genes: g.720.peg.2005

122. 3-hydroxyacyl-CoA dehydrogenase (3-oxohexadecanoyl-CoA), EC 1.1.1.211, 1.1.1.35
   3-oxopalmitoyl-CoA(4-) + proton + Nicotinamide adenine dinucleotide - reduced <=> (S)-3-Hydroxyhexadecanoyl-CoA + Nicotinamide adenine dinucleotide  (cytosol)
   Genes: ((g.720.peg.4113 or g.720.peg.2428) and unknown gene) or (g.720.peg.4113 or g.720.peg.2428)

123. 3-hydroxyacyl-CoA dehydratase (3-hydroxyhexadecanoyl-CoA), EC 4.2.1.17, 4.2.1.74
   (S)-3-Hydroxyhexadecanoyl-CoA <=> Water + trans-Hexadec-2-enoyl-CoA  (cytosol)
   Genes: g.720.peg.4113 or g.720.peg.2428

124. acyl-CoA dehydrogenase (hexadecanoyl-CoA), irreversible
   proton + trans-Hexadec-2-enoyl-CoA + Nicotinamide adenine dinucleotide - reduced => Nicotinamide adenine dinucleotide + Palmitoyl-CoA (n-C16:0CoA)  (cytosol)
   Genes: g.720.peg.2005

125. 3-hydroxyadipyl-CoA dehydrogenase (NADH), EC 1.1.1.157, 1.1.1.35
   (3S)-3-Hydroxyadipyl-CoA + Nicotinamide adenine dinucleotide => proton + Nicotinamide adenine dinucleotide - reduced + 3-Oxoadipyl-CoA  (cytosol)
   Genes: ((g.720.peg.2428 or g.720.peg.4113) and unknown gene) or (g.720.peg.4113 or g.720.peg.2428)

126. beta-ketoacyl-ACP synthase, EC 2.3.1.-, 2.3.1.179, 2.3.1.180
   Acetyl-ACP + proton + Malonyl-[acyl-carrier protein] => acyl carrier protein + Acetoacetyl-ACP + carbon dioxide  (cytosol)
   Genes: (g.720.peg.7 and g.720.peg.292) or g.720.peg.2611

127. 3-oxoacyl-[acyl-carrier-protein] reductase (n-C4:0), EC 1.1.1.100
   Acetoacetyl-ACP + proton + Nicotinamide adenine dinucleotide phosphate - reduced <=> (3R)-3-Hydroxyacyl-[acyl-carrier protein] + Nicotinamide adenine dinucleotide phosphate  (cytosol)
   Genes: g.720.peg.1095 or g.720.peg.436

128. 3-hydroxyacyl-[acyl-carrier-protein] dehydratase (n-C4:0), EC 4.2.1.58
   (3R)-3-Hydroxyacyl-[acyl-carrier protein] => But-2-enoyl-[acyl-carrier protein] + Water  (cytosol)
   Genes: g.720.peg.143

129. enoyl-[acyl-carrier-protein] reductase (NADH) (n-C4:0), EC 2.3.1.-
   But-2-enoyl-[acyl-carrier protein] + proton + Nicotinamide adenine dinucleotide - reduced => Butyryl-ACP (n-C4:0ACP) + Nicotinamide adenine dinucleotide  (cytosol)
   Genes: g.720.peg.1390

130. 3-oxoacyl-[acyl-carrier-protein] synthase (n-C6:0), EC 2.3.1.86
   Butyryl-ACP (n-C4:0ACP) + proton + Malonyl-[acyl-carrier protein] => 3-Oxohexanoyl-[acyl-carrier protein] + acyl carrier protein + carbon dioxide  (cytosol)
   Genes: (g.720.peg.292 and g.720.peg.7) or g.720.peg.2611

131. 3-oxoacyl-[acyl-carrier-protein] reductase (n-C6:0), EC 1.1.1.100, 2.3.1.-, 2.3.1.85
   3-Oxohexanoyl-[acyl-carrier protein] + proton + Nicotinamide adenine dinucleotide phosphate - reduced <=> (R)-3-Hydroxyhexanoyl-[acyl-carrier protein] + Nicotinamide adenine dinucleotide phosphate  (cytosol)
   Genes: g.720.peg.436 or g.720.peg.1095

132. 3-hydroxyacyl-[acyl-carrier-protein] dehydratase (n-C6:0), EC 2.3.1.-, 2.3.1.85, 2.3.1.86
   (R)-3-Hydroxyhexanoyl-[acyl-carrier protein] => Water + trans-Hex-2-enoyl-[acyl-carrier protein]  (cytosol)
   Genes: g.720.peg.143

133. enoyl-[acyl-carrier-protein] reductase (NADH) (n-C6:0), EC 2.3.1.-
   proton + Nicotinamide adenine dinucleotide - reduced + trans-Hex-2-enoyl-[acyl-carrier protein] => Hexanoyl-ACP (n-C6:0ACP) + Nicotinamide adenine dinucleotide  (cytosol)
   Genes: g.720.peg.1390

134. 3-oxoacyl-[acyl-carrier-protein] synthase (n-C8:0), EC 2.3.1.86
   proton + Hexanoyl-ACP (n-C6:0ACP) + Malonyl-[acyl-carrier protein] => 3-Oxooctanoyl-[acyl-carrier protein] + acyl carrier protein + carbon dioxide  (cytosol)
   Genes: (g.720.peg.292 and g.720.peg.7) or g.720.peg.2611

135. 3-oxoacyl-[acyl-carrier-protein] reductase (n-C8:0), EC 1.1.1.100, 2.3.1.-, 2.3.1.85
   3-Oxooctanoyl-[acyl-carrier protein] + proton + Nicotinamide adenine dinucleotide phosphate - reduced <=> (R)-3-Hydroxyoctanoyl-[acyl-carrier protein] + Nicotinamide adenine dinucleotide phosphate  (cytosol)
   Genes: g.720.peg.1095 or g.720.peg.436

136. 3-hydroxyacyl-[acyl-carrier-protein] dehydratase (n-C8:0), EC 2.3.1.-, 2.3.1.85, 2.3.1.86
   (R)-3-Hydroxyoctanoyl-[acyl-carrier protein] => Water + trans-Oct-2-enoyl-[acyl-carrier protein]  (cytosol)
   Genes: g.720.peg.143

137. enoyl-[acyl-carrier-protein] reductase (NADH) (n-C8:0), EC 2.3.1.-
   proton + Nicotinamide adenine dinucleotide - reduced + trans-Oct-2-enoyl-[acyl-carrier protein] => Nicotinamide adenine dinucleotide + Octanoyl-ACP (n-C8:0ACP)  (cytosol)
   Genes: g.720.peg.1390

138. 3-oxoacyl-[acyl-carrier-protein] synthase (n-C10:0), EC 2.3.1.86
   proton + Malonyl-[acyl-carrier protein] + Octanoyl-ACP (n-C8:0ACP) => 3-Oxodecanoyl-[acyl-carrier protein] + acyl carrier protein + carbon dioxide  (cytosol)
   Genes: (g.720.peg.7 and g.720.peg.292) or g.720.peg.2611

139. 3-oxoacyl-[acyl-carrier-protein] reductase (n-C10:0), EC 1.1.1.100, 2.3.1.-, 2.3.1.85
   3-Oxodecanoyl-[acyl-carrier protein] + proton + Nicotinamide adenine dinucleotide phosphate - reduced <=> (R)-3-Hydroxydecanoyl-[acyl-carrier protein] + Nicotinamide adenine dinucleotide phosphate  (cytosol)
   Genes: g.720.peg.436 or g.720.peg.1095

140. 3-hydroxyacyl-[acyl-carrier-protein] dehydratase (n-C10:0), EC 2.3.1.-, 2.3.1.85, 2.3.1.86
   (R)-3-Hydroxydecanoyl-[acyl-carrier protein] => Water + trans-Dec-2-enoyl-[acyl-carrier protein]  (cytosol)
   Genes: g.720.peg.143 or g.720.peg.143

141. enoyl-[acyl-carrier-protein] reductase (NADH) (n-C10:0), EC 2.3.1.-
   proton + Nicotinamide adenine dinucleotide - reduced + trans-Dec-2-enoyl-[acyl-carrier protein] => Decanoyl-ACP (n-C10:0ACP) + Nicotinamide adenine dinucleotide  (cytosol)
   Genes: g.720.peg.1390

142. 3-oxoacyl-[acyl-carrier-protein] synthase (n-C12:0), EC 2.3.1.86
   Decanoyl-ACP (n-C10:0ACP) + proton + Malonyl-[acyl-carrier protein] => 3-Oxododecanoyl-[acyl-carrier protein] + acyl carrier protein + carbon dioxide  (cytosol)
   Genes: (g.720.peg.292 and g.720.peg.7) or g.720.peg.2611

143. 3-oxoacyl-[acyl-carrier-protein] reductase (n-C12:0), EC 1.1.1.100, 2.3.1.-, 2.3.1.85
   3-Oxododecanoyl-[acyl-carrier protein] + proton + Nicotinamide adenine dinucleotide phosphate - reduced <=> (R)-3-Hydroxydodecanoyl-[acyl-carrier protein] + Nicotinamide adenine dinucleotide phosphate  (cytosol)
   Genes: g.720.peg.436 or g.720.peg.1095

144. 3-hydroxyacyl-[acyl-carrier-protein] dehydratase (n-C12:0), EC 2.3.1.-, 2.3.1.85, 2.3.1.86
   (R)-3-Hydroxydodecanoyl-[acyl-carrier protein] => Water + trans-Dodec-2-enoyl-[acyl-carrier protein]  (cytosol)
   Genes: g.720.peg.143 or g.720.peg.143

145. enoyl-[acyl-carrier-protein] reductase (NADH) (n-C12:0), EC 2.3.1.-
   proton + Nicotinamide adenine dinucleotide - reduced + trans-Dodec-2-enoyl-[acyl-carrier protein] => Dodecanoyl-ACP (n-C12:0ACP) + Nicotinamide adenine dinucleotide  (cytosol)
   Genes: g.720.peg.1390

Genes: g.720.peg.143, g.720.peg.436, g.720.peg.1095, g.720.peg.7, g.720.peg.292, g.720.peg.2611, g.720.peg.2005, g.720.peg.1390, g.720.peg.2428, g.720.peg.4113, g.720.peg.892, g.720.peg.265

Subsystem: Fatty acid synthesis